One subsystem of Path2Models BMID000000141256, a genome-scale metabolic model of Burkholderia sp. CCGE1001: 11 reactions and 31 genes.
The model assigns no subsystems; reactions are grouped by the KEGG pathway of their KEGG reaction, so a group may be only a fragment of its pathway. Arrows are two-way because the pipeline did not curate directions.

1. Chloroacetic acid halidohydrolase, EC 3.8.1.10, 3.8.1.2, 3.8.1.3, 3.8.1.9
   H(+) + glycolate + Cl(-) <-> chloroacetate + H2O  (intracellular)
   Genes: BC1001_0157 or BC1001_2198 or BC1001_3156 or BC1001_4444 or BC1001_5144 or BC1001_5460 or MetaCyc_GI28_4512_MONOMER or MetaCyc_GI28_5219_MONOMER or MetaCyc_GI28_5535_MONOMER or MetaCyc_GI28_2221_MONOMER

2. Chloroacetaldehyde:NAD+ oxidoreductase, EC 1.2.1.-, 1.2.1.3
   2 H(+) + NADH(2-) + chloroacetate <-> chloroacetaldehyde + H2O + NAD(+)  (intracellular)
   Genes: BC1001_0030 or BC1001_0591 or BC1001_0859 or BC1001_3584 or BC1001_4398 or BC1001_5034 or BC1001_5143 or BC1001_5245 or BC1001_5790

3. 2-chloroethanol:cytochrome c oxidoreductase, EC 1.1.2.8
   2 H(+) + chloroacetaldehyde + 2 ferrocytochrome c <-> 2 ferricytochrome c + 2-chloroethanol  (intracellular)
   Genes: BC1001_4980

4. 2-chloroethanol:cytochrome c oxidoreductase, EC 1.1.2.7
   2 H(+) + 2 a reduced cytochrome cL + chloroacetaldehyde <-> 2-chloroethanol + 2 Cytochrome cL  (intracellular)
   Genes: BC1001_4980

5. trans-3-Chloro-2-propene-1-ol:NAD+ oxidoreductase, EC 1.1.1.1
   H(+) + NADH(2-) + trans-3-Chloroallyl aldehyde <-> 3-chloroprop-2-en-1-ol + NAD(+)  (intracellular)
   Genes: BC1001_0843 or BC1001_2901 or BC1001_4057 or BC1001_4560 or BC1001_5006

6. cis-3-chloro-2-propene-1-ol:NAD+ oxidoreductase, EC 1.1.1.1
   H(+) + NADH(2-) + cis-3-Chloroallyl aldehyde <-> cis-3-chloroprop-2-en-1-ol + NAD(+)  (intracellular)
   Genes: BC1001_0843 or BC1001_2901 or BC1001_4057 or BC1001_4560 or BC1001_5006

7. Formaldehyde:NAD+ oxidoreductase, EC 1.2.1.22, 1.2.1.24, 1.2.1.3, 1.2.1.32, 1.2.1.46, 1.5.1.12
   H2O + formaldehyde + NAD(+) <-> 2 H(+) + NADH(2-) + formate  (intracellular)
   Genes: BC1001_5835 or MetaCyc_GI28_5920_MONOMER

8. toluene dioxygenase, EC 1.14.12.11
   5 H(+) + 2 formate + 3 Cl(-) + NAD(+) <-> H(+) + NADH(2-) + trichloroethene + 2 H2O + dioxygen  (intracellular)
   Genes: BC1001_0578 or BC1001_4036 or BC1001_4724 or BC1001_4736

9. toluene dioxygenase, EC 1.14.12.11
   4 H(+) + 3 Cl(-) + glyoxylate + NAD(+) <-> H(+) + NADH(2-) + trichloroethene + H2O + dioxygen  (intracellular)
   Genes: BC1001_0578 or BC1001_4036 or BC1001_4724 or BC1001_4736

10. R05237, EC 1.2.1.3
   H2O + trans-3-Chloroallyl aldehyde <-> 2 H(+) + 3-chloroacrylate  (intracellular)
   Genes: BC1001_0030 or BC1001_0591 or BC1001_0859 or BC1001_3584 or BC1001_4398 or BC1001_5034 or BC1001_5143 or BC1001_5245 or BC1001_5790

11. R05238, EC 1.2.1.3
   H2O + cis-3-Chloroallyl aldehyde <-> 2 H(+) + cis-3-Chloroacrylic acid  (intracellular)
   Genes: BC1001_0030 or BC1001_0591 or BC1001_0859 or BC1001_3584 or BC1001_4398 or BC1001_5034 or BC1001_5143 or BC1001_5245 or BC1001_5790

Genes: BC1001_0157, BC1001_2198, BC1001_3156, BC1001_4444, BC1001_5144, BC1001_5460, MetaCyc_GI28_4512_MONOMER, MetaCyc_GI28_5219_MONOMER, MetaCyc_GI28_5535_MONOMER, MetaCyc_GI28_2221_MONOMER, BC1001_0843, BC1001_2901, BC1001_4057, BC1001_4560, BC1001_5006, BC1001_0030, BC1001_0591, BC1001_0859, BC1001_3584, BC1001_4398, BC1001_5034, BC1001_5143, BC1001_5245, BC1001_5790, BC1001_5835, MetaCyc_GI28_5920_MONOMER, BC1001_4980, BC1001_0578, BC1001_4036, BC1001_4724, BC1001_4736

Subsystem: Chloroalkane and chloroalkene degradation